Pentose phosphate pathway in Escherichia coli (genome 562.61711)
Subsystem of BiGGr 562_61711, a genome-scale metabolic model of Escherichia coli (genome 562.61711). It holds 12 reactions and 14 genes.
The model file names no subsystems; reactions are grouped by the subsystem or pathway that their identifiers have in BiGG, VMH, KEGG or MetaCyc, so a group may be only a fragment of its pathway.

reaction | equation | compartment | EC | gene rule | PMID
G6PDH2r: glucose 6-phosphate dehydrogenase | D-glucopyranose 6-phosphate(2-) + NADP(3-) ⇌ 6-O-phosphonato-D-glucono-1,5-lactone(2-) + hydron + NADPH(4-) | cytosol | 1.1.1.363, 1.1.1.49 | GDFGGECI_00501 | -
PGL: 6-phosphogluconolactonase | 6-O-phosphonato-D-glucono-1,5-lactone(2-) + water → 6-phosphonatooxy-D-gluconate + hydron | cytosol | 3.1.1.31 | GDFGGECI_04207 | -
EDD: 6-phosphogluconate dehydratase | 6-phosphonatooxy-D-gluconate → 2-dehydro-3-deoxy-6-phosphonato-D-gluconate(3-) + water | cytosol | 4.2.1.12 | GDFGGECI_00500 | -
EDA: 2-dehydro-3-deoxy-phosphogluconate aldolase | 2-dehydro-3-deoxy-6-phosphonato-D-gluconate(3-) → glyceraldehyde 3-phosphate(2-) + pyruvate | cytosol | 4.1.2.14, 4.1.2.55 | GDFGGECI_00499 | -
TALA: transaldolase | glyceraldehyde 3-phosphate(2-) + sedoheptulose 7-phosphate(2-) ⇌ D-erythrose 4-phosphate(2-) + beta-D-fructofuranose 6-phosphate(2-) | cytosol | 2.2.1.2 | GDFGGECI_03450 or GDFGGECI_01242 | -
FBA3: Sedoheptulose 1,7-bisphosphate D-glyceraldehyde-3-phosphate-lyase | sedoheptulose 1,7-bisphosphate(4-) ⇌ glycerone phosphate(2-) + D-erythrose 4-phosphate(2-) | cytosol | 4.1.2, 4.1.2.13 | GDFGGECI_01668 | -
TKT2: transketolase | D-erythrose 4-phosphate(2-) + D-xylulose 5-phosphate(2-) ⇌ beta-D-fructofuranose 6-phosphate(2-) + glyceraldehyde 3-phosphate(2-) | cytosol | 2.2.1.1 | GDFGGECI_01683 or GDFGGECI_01243 | -
TKT1: transketolase | D-ribofuranose 5-phosphate(2-) + D-xylulose 5-phosphate(2-) ⇌ glyceraldehyde 3-phosphate(2-) + sedoheptulose 7-phosphate(2-) | cytosol | 2.2.1.1 | GDFGGECI_01683 or GDFGGECI_01243 | -
PFK_3: phosphofructokinase (s7p) | ATP(4-) + sedoheptulose 7-phosphate(2-) → ADP(3-) + hydron + sedoheptulose 1,7-bisphosphate(4-) | cytosol | 2.7.1, 2.7.1.11 | GDFGGECI_02807 | -
GND: phosphogluconate dehydrogenase | 6-phosphonatooxy-D-gluconate + NADP(3-) → carbon dioxide + NADPH(4-) + D-ribulose 5-phosphate(2-) | cytosol | 1.1.1.351, 1.1.1.44 | GDFGGECI_00834 | -
RPE: ribulose 5-phosphate 3-epimerase | D-ribulose 5-phosphate(2-) ⇌ D-xylulose 5-phosphate(2-) | cytosol | 5.1.3.1 | GDFGGECI_02172 | -
RPI: ribose-5-phosphate isomerase | D-ribofuranose 5-phosphate(2-) ⇌ D-ribulose 5-phosphate(2-) | cytosol | 5.3.1.6 | GDFGGECI_01658 or GDFGGECI_03015 | -